iTM686_biofuels.sbml3 (SystemsBioinformatics/cbmpy): Modeling
Organism: Synechocystis sp. PCC 6803
8 reactions.

Boundary reactions, cytosol, leaves the system: 5-Methylthio-5-deoxy-D-ribulose 1-phosphate; PHB granule; DNA 5-methylcytosine; Cyanophycin (multi-Larginyl-poli [L--aspartic acid]) polimer (n+2).

Boundary reactions, cytosol, both ways: DNA; Cyanophycin (multi-Larginyl-poli [L--aspartic acid]) polimer (n); N1-(alpha-D-ribosyl)-5,6-dimethylbenzimidazole; Growing PHB granule.